pentose phosphate pathway (non-oxidative branch) in an organism or community that the file does not name
Subsystem of output_orthofinder_from_HS (PaulineGHG/aucomana), a genome-scale metabolic model of an organism or community that the file does not name. It holds 5 reactions and 6 genes.

reaction | equation | compartment | EC | gene rule | PMID
1TRANSKETO-RXN: transketolase | D-sedoheptulose 7-phosphate + D-glyceraldehyde 3-phosphate <=> D-ribose 5-phosphate + D-xylulose 5-phosphate | cytosol | - | (SF2507) or (SF2925) | -
RIB5PISOM-RXN: ribose 5-phosphate isomerase A | D-ribose 5-phosphate <=> D-ribulose 5-phosphate | cytosol | - | SF2899 | -
RIBULP3EPIM-RXN: ribulose-phosphate 3-epimerase | D-ribulose 5-phosphate <=> D-xylulose 5-phosphate | cytosol | - | SF3404 | -
2TRANSKETO-RXN: transketolase | D-erythrose 4-phosphate + D-xylulose 5-phosphate <=> β-D-fructofuranose 6-phosphate + D-glyceraldehyde 3-phosphate | cytosol | - | (SF2507) or (SF2925) | -
TRANSALDOL-RXN: transaldolase | D-sedoheptulose 7-phosphate + D-glyceraldehyde 3-phosphate <=> β-D-fructofuranose 6-phosphate + D-erythrose 4-phosphate | cytosol | - | (SF2506) or (SF0009) | -

Genes: SF2507, SF2925, SF2899, SF3404, SF2506, SF0009